PS_utrecht_gapfilled_RCH2-larabinose (NJPBioInfoProjects/bf768_final_project_psimiae_database): Citric Acid Cycle
Organism: an organism or community that the file does not name
3 reactions.
The model file names no subsystems; reactions are grouped by the subsystem or pathway that their identifiers have in BiGG, VMH, KEGG or MetaCyc, so a group may be only a fragment of its pathway.

1. fumarate reductase (rxn08528_c0), EC 1.3.99.1
   Fumarate + 2-Demethylmenaquinol 8 => Succinate + 2-Demethylmenaquinone 8  (cytosol)

2. citrate oxaloacetate-lyase (forming acetate from the pro-S carboxymethyl group of citrate) (rxn00265_c0), EC 4.1.3.6
   Acetate + Oxaloacetate => Citrate  (cytosol)

3. citrate hydroxymutase (rxn00973_c0), EC 4.2.1.3
   Citrate => Isocitrate  (cytosol)